One subsystem of Lactobacillus aviarius strain UMNLAv2 (Tjmoutinho/Lactobacillus), a genome-scale metabolic model of Ligilactobacillus aviarius: 4 reactions and 2 genes.
The model file names no subsystems; reactions are grouped by the subsystem or pathway that their identifiers have in BiGG, VMH, KEGG or MetaCyc, so a group may be only a fragment of its pathway.

1. L-cysteinylglycine dipeptidase, EC 3.4.11.1, 3.4.11.2, 3.4.11.23
   H2O + Cys-Gly ⇌ Glycine + L-Cysteine  (cytosol)
   Genes: 1606__SBML_DOT4SBML_DOT__peg_._103

2. Thiosulfate:thiol sulfurtransferase, EC 2.8.1.3
   2 GSH + H2S2O3 ⇌ H+ + Sulfite + Oxidized glutathione + H2S  (cytosol)
   Genes: 1606__SBML_DOT4SBML_DOT__peg_._1244

3. glutathione:NADP+ oxidoreductase, EC 1.6.4.2, 1.8.1.7
   NADPH + H+ + Oxidized glutathione → NADP + 2 GSH  (cytosol)

4. glutathione gamma-glutamylaminopeptidase, EC 2.3.2.2, 3.4.19.13
   H2O + GSH → L-Glutamate + Cys-Gly  (cytosol)

Subsystem: Glutathione metabolism